Inositol phosphate metabolism in an organism or community that the file does not name
Subsystem of MegaModel for ASV00001;seqs=10697401;samples=1978 from 2 members (ModelSEED/MicrobiomeNotebooks), a genome-scale metabolic model of an organism or community that the file does not name. It holds 4 reactions and 4 genes.
The model file names no subsystems; reactions are grouped by the subsystem or pathway that their identifiers have in BiGG, VMH, KEGG or MetaCyc, so a group may be only a fragment of its pathway.

1. D-2,3-Dikety 4-deoxy-epi-inisitol dehydratase (DKDID2), EC 3.7.1.22
   D-2,3-Diketo 4-deoxy-epi-inositol + Water => 5-Deoxy glucuronic acid + proton  (cytosol)
   Genes: ADH70_RS22035
   MetaNetX MNXR75503

2. 5-deoxy-glucuronate isomerase (EC 5.3.1.-) (5DGCLURI), EC 5.3.1.30
   5-Deoxy glucuronic acid <=> 2-deoxy-5-keto-D-gluconic acid  (cytosol)
   Genes: ADH70_RS22040
   MetaNetX MNXR18179

3. Myo-Inositol 3-Phosphatase (MI3PP), EC 3.1.3.25
   1D-myo-inositol 3-phosphate(2-) + Water => myo-inositol + hydrogenphosphate  (cytosol)
   Genes: ADH70_RS17230 or ADH70_RS17485
   Rhea 30742; KEGG R01187; MetaNetX MNXR101574

4. Myo-Inositol 4-Phosphatase (MI4PP), EC 3.1.3.25
   1D-myo-inositol 4-phosphate(2-) + Water => myo-inositol + hydrogenphosphate  (cytosol)
   Genes: ADH70_RS17230 or ADH70_RS17485
   Rhea 30738; KEGG R01186; MetaNetX MNXR101579